AGORA2 Escherichia coli O91 H21 str B2F1: Tryptophan metabolism
Organism: Escherichia coli O91 H21 str B2F1
11 reactions and 13 genes.

1. Acetyl Coenzyme A C-Acetyltransferase, EC 2.3.1.9
   2 Acetyl-CoA <-> Acetoacetyl-CoA + CoA  (cytosol)
   Genes: (KEO_RS0108470 or KEO_RS0101540 or KEO_RS0122665) or (KEO_RS0122665 or KEO_RS0108470 or KEO_RS0101540 or KEO_RS0107665)
   Rhea 21039; KEGG R00238; MetaNetX MNXR95194

2. anthranilate synthase, EC 4.1.3.27
   chorismate + L-glutamine -> anthranilate + L-glutamate + H+ + Pyruvate  (cytosol)
   Genes: 1078030.1.3486_2_5.peg or 1078030.1.3487_1.peg
   MetaNetX MNXR32743

3. anthranilate phosphoribosyltransferase, EC 2.4.2.18
   anthranilate + 5-Phospho-alpha-D-ribose 1-diphosphate -> Diphosphate + N-(5-Phospho-D-ribosyl)anthranilate  (cytosol)
   Genes: 1078030.1.3486_2_5.peg
   MetaNetX MNXR68365

4. phosphoribosylanthranilate isomerase, EC 5.3.1.24
   N-(5-Phospho-D-ribosyl)anthranilate <-> 1-(2-Carboxyphenylamino)-1-deoxy-D-ribulose 5-phosphate  (cytosol)
   Genes: 1078030.1.3485_9_6.peg
   MetaNetX MNXR4422

5. indole-3-glycerol-phosphate synthase, EC 4.1.1.48
   1-(2-Carboxyphenylamino)-1-deoxy-D-ribulose 5-phosphate + H+ -> C-(3-Indolyl)-glycerol 3-phosphate + CO2 + H2O  (cytosol)
   Genes: 1078030.1.3485_9_6.peg
   MetaNetX MNXR3091

6. tryptophan synthase (indoleglycerol phosphate), EC 4.2.1.20
   C-(3-Indolyl)-glycerol 3-phosphate + L-serine -> Glyceraldehyde 3-phosphate + H2O + L-tryptophan  (cytosol)
   Genes: 1078030.1.3483_10.peg or 1078030.1.3484_11.peg
   MetaNetX MNXR7565

7. (1S,2R)-1-C-(indol-3-yl)glycerol 3-phosphate, EC 4.2.1.20
   C-(3-Indolyl)-glycerol 3-phosphate <-> Glyceraldehyde 3-phosphate + Indole  (cytosol)
   Genes: KEO_RS0118235 and KEO_RS0118230
   MetaNetX MNXR9546

8. tryptophan synthase (indole), EC 4.2.1.122, 4.2.1.20
   Indole + L-serine -> H2O + L-tryptophan  (cytosol)
   Genes: KEO_RS0118230 and KEO_RS0118235

9. Tryptophan 2-monooxygenase, EC 1.13.12.3
   O2 + L-tryptophan -> CO2 + H2O + Indole-3-acetamide  (cytosol)
   MetaNetX MNXR7538

10. Tryptophanase (L-tryptophan) irreversible
   H2O + L-tryptophan -> Indole + Ammonium + Pyruvate  (cytosol)

11. anthranilate synthase 2, EC 4.1.3.27
   chorismate + Ammonium -> anthranilate + H2O + H+ + Pyruvate  (cytosol)
   Genes: KEO_RS0118250 and KEO_RS0118245
   MetaNetX MNXR81688